Cardiolipin Biosynthesis CL(18:1(9Z)/16:0/20:4(5Z,8Z,11Z,14Z)/18:4(6Z,9Z,12Z,15Z)) (SMP0291609)

Organism: Mus musculus
Category: Metabolite Pathway / Metabolic

Summary
Cardiolipin (CL) is an important component of the inner mitochondrial membrane where it constitutes about 20% of the total lipid composition. It is essential for the optimal function of numerous enzymes that are involved in mitochondrial energy metabolism (Wikipedia). Cardiolipin biosynthesis occurs mainly in the mitochondria, but there also exists an alternative synthesis route for CDP-diacylglycerol that takes place in the endoplasmic reticulum. This second route may supplement this pathway. All membrane-localized enzymes are coloured dark green in the image. First, dihydroxyacetone phosphate (or glycerone phosphate) from glycolysis is used by the cytosolic enzyme glycerol-3-phosphate dehydrogenase [NAD(+)] to synthesize sn-glycerol 3-phosphate. Second, the mitochondrial outer membrane enzyme glycerol-3-phosphate acyltransferase esterifies an acyl-group to the sn-1 position of sn-glycerol 3-phosphate to form 1-acyl-sn-glycerol 3-phosphate (lysophosphatidic acid or LPA). Third, the enzyme 1-acyl-sn-glycerol-3-phosphate acyltransferase converts LPA into phosphatidic acid (PA or 1,2-diacyl-sn-glycerol 3-phosphate) by esterifying an acyl-group to the sn-2 position of the glycerol backbone. PA is then transferred to the inner mitochondrial membrane to continue cardiolipin synthesis. Fourth, magnesium-dependent phosphatidate cytidylyltransferase catalyzes the conversion of PA into CDP-diacylglycerol. Fifth, CDP-diacylglycerol--glycerol-3-phosphate 3-phosphatidyltransferase synthesizes phosphatidylglycerophosphate (PGP). Sixth, phosphatidylglycerophosphatase and protein-tyrosine phosphatase dephosphorylates PGP to form phosphatidylglycerol (PG). Last, cardiolipin synthase catalyzes the synthesis of cardiolipin by transferring a phosphatidyl group from a second CDP-diacylglycerol to PG. It requires a divalent metal cation cofactor.

Reactions among these elements
1. Cytidine triphosphate + PA(18:1(9Z)/16:0) => Pyrophosphate + CDP-DG(18:1(9Z)/16:0); catalyst: Phosphatidate cytidylyltransferase 2 (Cds2)
2. Dihydroxyacetone phosphate + NADH => Glycerol 3-phosphate + NAD; catalyst: Glycerol-3-phosphate dehydrogenase [NAD(+)], cytoplasmic (Gpd1)
3. CDP-DG(18:1(9Z)/16:0) + Glycerol 3-phosphate => PGP(18:1(9Z)/16:0) + Cytidine monophosphate; catalyst: CDP-diacylglycerol--glycerol-3-phosphate 3-phosphatidyltransferase, mitochondrial (Pgs1)
4. Oleoyl-CoA + Glycerol 3-phosphate => Coenzyme A + LysoPA(18:1(9Z)/0:0); catalyst: Glycerol-3-phosphate acyltransferase (Gpam), glycerol-3-phosphate acyltransferase

Proteins
Glycerol-3-phosphate dehydrogenase [NAD(+)], cytoplasmic (Gpd1, P13707); Glycerol-3-phosphate dehydrogenase [NAD(+)], cytoplasmic (Gpd1, Q5DTS5); 1-Acyl-sn-glycerol-3-phosphate acyltransferase epsilon (Agpat5, Q9D1E8); 1-acyl-sn-glycerol-3-phosphate acyltransferase epsilon (Agpat5, Q8CGN6); Phosphatidate cytidylyltransferase 2 (Cds2, Q99L43); Phosphatidate cytidylyltransferase 2 (Cds2, Q6NSU1); CDP-diacylglycerol--glycerol-3-phosphate 3-phosphatidyltransferase, mitochondrial (Pgs1, Q8BHF7); CDP-diacylglycerol--glycerol-3-phosphate 3-phosphatidyltransferase, mitochondrial (Pgs1, Q8R4R7); Phosphatidylglycerophosphatase and protein-tyrosine phosphatase 1 (Ptpmt1, Q66GT5); Phosphatidylglycerophosphatase and protein-tyrosine phosphatase 1 (Ptpmt1, Q9D622); Glycerol-3-phosphate acyltransferase; Cardiolipin synthase

Genes in the diagram
Gpam, Crls1

Metabolites
CDP-DG(18:1(9Z)/16:0); Coenzyme A; Cytidine monophosphate; Cytidine triphosphate; Dihydroxyacetone phosphate; Glycerol 3-phosphate; Hydrogen Ion; LysoPA(18:1(9Z)/0:0); NAD; NADH; Oleoyl-CoA; PA(18:1(9Z)/16:0); PG(16:0/16:0); PGP(18:1(9Z)/16:0); Phosphate; Pyrophosphate; Water

References
PMID 3027100, PMID 3755721, PMID 3015943, PMID 1721057, PMID 16682971, PMID 16141072